Lactobacillus heilongjiangensis DSM 28069 (Tjmoutinho/Lactobacillus): Transport
Organism: Companilactobacillus heilongjiangensis
106 reactions and 96 genes.
The model file names no subsystems; reactions are grouped by the subsystem or pathway that their identifiers have in BiGG, VMH, KEGG or MetaCyc, so a group may be only a fragment of its pathway.

- 2 H+ [cytosol] + H2 [cytosol] + Ubiquinone-8 [cytosol] => 2 H+ [extracellular] + Ubiquinol-8 [cytosol]. hydrogenase (ubiquinone-8: 2 protons) (EC 1.18.99.1), encoded by 1074467_._3_._peg_._174.
- H2O [cytosol] + ATP [cytosol] + L-methionine R-oxide [extracellular] => ADP [cytosol] + Phosphate [cytosol] + H+ [cytosol] + L-methionine R-oxide [cytosol]. L-methionine R-oxide transport via ABC system, encoded by (1074467_._3_._peg_._426 or 1074467_._3_._peg_._429 or 1074467_._3_._peg_._715) and 1074467_._3_._peg_._427.
- H2O [cytosol] + ATP [cytosol] + Pb [cytosol] => ADP [cytosol] + Phosphate [cytosol] + H+ [cytosol] + Pb [extracellular]. Lead (Pb+2) ABC transporter, encoded by 1074467_._3_._peg_._1291 or 1074467_._3_._peg_._1995 or 1074467_._3_._peg_._2035 or 1074467_._3_._peg_._2091.
- H2O [cytosol] + ATP [cytosol] + L-alanylglycine [extracellular] => ADP [cytosol] + Phosphate [cytosol] + H+ [cytosol] + L-alanylglycine [cytosol]. oligopeptide-transporting ATPase (EC 3.6.3.23, 3.A.1.5.-), encoded by (1074467_._3_._peg_._1164 or 1074467_._3_._peg_._1673) or (1074467_._3_._peg_._1162 or 1074467_._3_._peg_._1671) or (1074467_._3_._peg_._1163 or 1074467_._3_._peg_._1674) or (1074467_._3_._peg_._1160 or 1074467_._3_._peg_._1670).
- H2O [cytosol] + ATP [cytosol] + ala-L-Thr-L [extracellular] => ADP [cytosol] + Phosphate [cytosol] + H+ [cytosol] + ala-L-Thr-L [cytosol]. Dipeptide transport via ABC system (ala-thr) (EC 3.A.1.5.-), encoded by (1074467_._3_._peg_._1164 or 1074467_._3_._peg_._1673) or (1074467_._3_._peg_._1162 or 1074467_._3_._peg_._1671) or (1074467_._3_._peg_._1163 or 1074467_._3_._peg_._1674) or (1074467_._3_._peg_._1160 or 1074467_._3_._peg_._1670).
- H2O [cytosol] + ATP [cytosol] + ala-L-glu-L [extracellular] => ADP [cytosol] + Phosphate [cytosol] + H+ [cytosol] + ala-L-glu-L [cytosol]. Dipeptide transport via ABC system (ala-glu) (EC 3.A.1.5.-), encoded by (1074467_._3_._peg_._1164 or 1074467_._3_._peg_._1673) or (1074467_._3_._peg_._1162 or 1074467_._3_._peg_._1671) or (1074467_._3_._peg_._1163 or 1074467_._3_._peg_._1674) or (1074467_._3_._peg_._1160 or 1074467_._3_._peg_._1670).
- Phosphoenolpyruvate [cytosol] + Salicin [extracellular] <=> Pyruvate [cytosol] + Salicin-6P [cytosol]. salicin transport via PEP:Pyr PTS, encoded by (1074467_._3_._peg_._1934 or 1074467_._3_._peg_._1998 or 1074467_._3_._peg_._400) and (1074467_._3_._peg_._1934 or 1074467_._3_._peg_._1998 or 1074467_._3_._peg_._400 or 1074467_._3_._peg_._406) and (1074467_._3_._peg_._1934 or 1074467_._3_._peg_._1998 or 1074467_._3_._peg_._400 or 1074467_._3_._peg_._406) and 1074467_._3_._peg_._1261.
- Phosphoenolpyruvate [cytosol] + GLUM [extracellular] <=> Pyruvate [cytosol] + D-Glucosamine phosphate [cytosol]. D-glucosamine transport via PEP:Pyr PTS, encoded by 1074467_._3_._peg_._1261.
- Phosphoenolpyruvate [cytosol] + D-Fructose [extracellular] <=> Pyruvate [cytosol] + D-fructose-1-phosphate [cytosol]. D-fructose transport via PEP:Pyr PTS, encoded by 1074467_._3_._peg_._1261 and 1074467_._3_._peg_._895 and 1074467_._3_._peg_._895 and 1074467_._3_._peg_._895.
- Phosphoenolpyruvate [cytosol] + D-Mannitol [extracellular] <=> Pyruvate [cytosol] + D-mannitol-1-phosphate [cytosol]. mannitol transport via PEP:Pyr PTS, encoded by 1074467_._3_._peg_._1261.
- Phosphoenolpyruvate [cytosol] + Maltose [extracellular] <=> Pyruvate [cytosol] + maltose-6-phosphate [cytosol]. maltose transport via PEP:Pyr PTS, encoded by 1074467_._3_._peg_._1261 and 1074467_._3_._peg_._265 and 1074467_._3_._peg_._265.
- Phosphoenolpyruvate [cytosol] + Sucrose [extracellular] <=> Pyruvate [cytosol] + 6-Phosphosucrose [cytosol]. sucrose transport via PEP:Pyr PTS, encoded by 1074467_._3_._peg_._1219 and 1074467_._3_._peg_._1219 and 1074467_._3_._peg_._1261.
- Phosphoenolpyruvate [cytosol] + Dulcose [extracellular] <=> Pyruvate [cytosol] + Galactitol 1-phosphate [cytosol]. Galactitol transport via PEP:Pyr PTS, encoded by 1074467_._3_._peg_._1261 and 1074467_._3_._peg_._828.
- Phosphoenolpyruvate [cytosol] + N-Acetyl-D-glucosamine [extracellular] <=> Pyruvate [cytosol] + N-Acetyl-D-glucosamine 6-phosphate [cytosol]. N-Acetyl-D-glucosamine transport via PEP:Pyr PTS, encoded by 1074467_._3_._peg_._1261 and 1074467_._3_._peg_._73 and 1074467_._3_._peg_._73.
- Phosphoenolpyruvate [cytosol] + Ursin [extracellular] <=> Pyruvate [cytosol] + Arbutin-6P [cytosol]. arbutin transport via PEP:Pyr PTS, encoded by (1074467_._3_._peg_._1934 or 1074467_._3_._peg_._1998 or 1074467_._3_._peg_._400) and (1074467_._3_._peg_._1934 or 1074467_._3_._peg_._1998 or 1074467_._3_._peg_._400 or 1074467_._3_._peg_._406) and (1074467_._3_._peg_._1934 or 1074467_._3_._peg_._1998 or 1074467_._3_._peg_._400 or 1074467_._3_._peg_._406) and 1074467_._3_._peg_._1261.
- Phosphoenolpyruvate [cytosol] + LACT [extracellular] <=> Pyruvate [cytosol] + Lactose-6-phosphate [cytosol]. Lactose transport via PEP:Pyr PTS, encoded by 1074467_._3_._peg_._514 or 1074467_._3_._peg_._515 or 1074467_._3_._peg_._514.
- Phosphoenolpyruvate [cytosol] + Sorbitol [extracellular] <=> Pyruvate [cytosol] + Sorbitol 6-phosphate [cytosol]. D-sorbitol transport via PEP:Pyr PTS, encoded by 1074467_._3_._peg_._1261.
- Phosphoenolpyruvate [cytosol] + D-Mannose [extracellular] <=> Pyruvate [cytosol] + D-mannose-6-phosphate [cytosol]. D-mannose transport via PEP:Pyr PTS, encoded by 1074467_._3_._peg_._69 or (1074467_._3_._peg_._1261 and 1074467_._3_._peg_._70 and 1074467_._3_._peg_._71 and 1074467_._3_._peg_._71).
- D-Glucose [extracellular] + Phosphoenolpyruvate [cytosol] <=> Pyruvate [cytosol] + D-glucose-6-phosphate [cytosol]. D-glucose transport via PEP:Pyr PTS, encoded by 1074467_._3_._peg_._1261 or (1074467_._3_._peg_._265 and 1074467_._3_._peg_._265).
- Phosphoenolpyruvate [cytosol] + TRHL [extracellular] <=> Pyruvate [cytosol] + Trehalose 6-phosphate [cytosol]. trehalose transport via PEP:Pyr PTS, encoded by (1074467_._3_._peg_._1927 or 1074467_._3_._peg_._2233 or 1074467_._3_._peg_._341) and (1074467_._3_._peg_._1927 or 1074467_._3_._peg_._2233 or 1074467_._3_._peg_._341) and 1074467_._3_._peg_._1261.
- Phosphoenolpyruvate [cytosol] + CELB [extracellular] <=> Pyruvate [cytosol] + cellobiose 6-phoshate [cytosol]. cellobiose transport via PEP:Pyr PTS, encoded by ((1074467_._3_._peg_._1078 or 1074467_._3_._peg_._1418 or 1074467_._3_._peg_._1680 or 1074467_._3_._peg_._295 or 1074467_._3_._peg_._434 or 1074467_._3_._peg_._497 or 1074467_._3_._peg_._524) and (1074467_._3_._peg_._1079 or 1074467_._3_._peg_._528)) or (1074467_._3_._peg_._1077 or 1074467_._3_._peg_._529).
- H2O [cytosol] + ATP [cytosol] + Cd2+ [cytosol] => ADP [cytosol] + Phosphate [cytosol] + H+ [cytosol] + Cd2+ [extracellular]. Cadmium-translocating P-type ATPase (EC 3.6.3.3, 3.6.3.46, 3.A.3.-.-), encoded by 1074467_._3_._peg_._1291 or 1074467_._3_._peg_._1995 or 1074467_._3_._peg_._2035 or 1074467_._3_._peg_._2091.
- H2O [cytosol] + ATP [cytosol] + Glycerol-3-phosphate [extracellular] => ADP [cytosol] + Phosphate [cytosol] + H+ [cytosol] + Glycerol-3-phosphate [cytosol]. ATP phosphohydrolase (glycerol-3-phosphate-importing) (EC 3.6.3.20, 7.6.2.j), encoded by 1074467_._3_._peg_._1771 or 1074467_._3_._peg_._1773 or 1074467_._3_._peg_._1772.
- H2O [cytosol] => H2O [extracellular]. H2Ot5, no gene assigned.
- L-Glutamate [extracellular] + Na+ [extracellular] <=> L-Glutamate [cytosol] + Na+ [cytosol]. Na+/glutamate symport, encoded by 1074467_._3_._peg_._11.
- H2O [cytosol] + ATP [cytosol] + Cys-Gly [extracellular] => ADP [cytosol] + Phosphate [cytosol] + H+ [cytosol] + Cys-Gly [cytosol]. oligopeptide-transporting ATPase (EC 3.6.3.23, 3.A.1.5.-), encoded by (1074467_._3_._peg_._1164 or 1074467_._3_._peg_._1673) or (1074467_._3_._peg_._1162 or 1074467_._3_._peg_._1671) or (1074467_._3_._peg_._1163 or 1074467_._3_._peg_._1674) or (1074467_._3_._peg_._1160 or 1074467_._3_._peg_._1670).
- NH3 [extracellular] <=> NH3 [cytosol]. Ammonia transport via diffusion, encoded by 1074467_._3_._peg_._160.
- L-Arginine [extracellular] + Ornithine [cytosol] <=> L-Arginine [cytosol] + Ornithine [extracellular]. arginine/ornithine antiporter, encoded by 1074467_._3_._peg_._1925 or 1074467_._3_._peg_._1961 or 1074467_._3_._peg_._533.
- H2O [cytosol] + ATP [cytosol] + hexanesulfonate [extracellular] => ADP [cytosol] + Phosphate [cytosol] + H+ [cytosol] + hexanesulfonate [cytosol]. hexanesulfonate transport via ABC system, encoded by 1074467_._3_._peg_._1688.
- H2O [cytosol] + ATP [cytosol] + Gly-Met [extracellular] => ADP [cytosol] + Phosphate [cytosol] + H+ [cytosol] + Gly-Met [cytosol]. oligopeptide-transporting ATPase (EC 3.6.3.23, 3.A.1.5.-), encoded by (1074467_._3_._peg_._1164 or 1074467_._3_._peg_._1673) or (1074467_._3_._peg_._1162 or 1074467_._3_._peg_._1671) or (1074467_._3_._peg_._1163 or 1074467_._3_._peg_._1674) or (1074467_._3_._peg_._1160 or 1074467_._3_._peg_._1670).
- H2O [cytosol] + ATP [cytosol] + Phosphate [extracellular] <=> ADP [cytosol] + 2 Phosphate [cytosol] + H+ [cytosol]. phosphate-transporting ATPase (EC 3.6.3.27, 3.A.1.7.-, 7.3.2.1), encoded by (1074467_._3_._peg_._2264 or 1074467_._3_._peg_._76) and (1074467_._3_._peg_._2265 or 1074467_._3_._peg_._77) and (1074467_._3_._peg_._2266 or 1074467_._3_._peg_._78) and (1074467_._3_._peg_._2267 or 1074467_._3_._peg_._2269 or 1074467_._3_._peg_._79).
- H2O [cytosol] + ATP [cytosol] + L-Methionine [extracellular] => ADP [cytosol] + Phosphate [cytosol] + L-Methionine [cytosol] + H+ [cytosol]. nonpolar-amino-acid-transporting ATPase (EC 3.6.3.22), encoded by (1074467_._3_._peg_._426 or 1074467_._3_._peg_._429 or 1074467_._3_._peg_._715) and 1074467_._3_._peg_._427.
- 0.5 O2 [cytosol] + 2.5 H+ [cytosol] + Ubiquinol-8 [cytosol] => H2O [cytosol] + 2.5 H+ [extracellular] + Ubiquinone-8 [cytosol]. cytochrome oxidase bo3 (ubiquinol-8: 2.5 protons), encoded by 1074467_._3_._peg_._173 and 1074467_._3_._peg_._174.
- H2O [cytosol] + ATP [cytosol] + Choline sulfate [extracellular] => ADP [cytosol] + Phosphate [cytosol] + H+ [cytosol] + Choline sulfate [cytosol]. Choline ABC transport, encoded by 1074467_._3_._peg_._2165.
- H2O [cytosol] + ATP [cytosol] + Zn2+ [extracellular] => ADP [cytosol] + Phosphate [cytosol] + Zn2+ [cytosol] + H+ [cytosol]. zinc transport via ABC system (EC 3.A.1.15.-, 7.2.2.s), encoded by 1074467_._3_._peg_._1708 or 1074467_._3_._peg_._218.
- H2O [cytosol] + ATP [cytosol] + Choline [extracellular] => ADP [cytosol] + Phosphate [cytosol] + H+ [cytosol] + Choline [cytosol]. choline transport via ABC system, encoded by 1074467_._3_._peg_._2165.
- H2O [cytosol] + ATP [cytosol] + ala-L-asp-L [extracellular] => ADP [cytosol] + Phosphate [cytosol] + H+ [cytosol] + ala-L-asp-L [cytosol]. oligopeptide-transporting ATPase (EC 3.6.3.23, 3.A.1.5.-), encoded by (1074467_._3_._peg_._1164 or 1074467_._3_._peg_._1673) or (1074467_._3_._peg_._1162 or 1074467_._3_._peg_._1671) or (1074467_._3_._peg_._1163 or 1074467_._3_._peg_._1674) or (1074467_._3_._peg_._1160 or 1074467_._3_._peg_._1670).
- H2O [cytosol] + ATP [cytosol] + ethanesulfonate [extracellular] => ADP [cytosol] + Phosphate [cytosol] + H+ [cytosol] + ethanesulfonate [cytosol]. ethanesulfonate transport via ABC system, encoded by 1074467_._3_._peg_._1688.
- H2O [cytosol] + ATP [cytosol] + Taurine [extracellular] => ADP [cytosol] + Phosphate [cytosol] + H+ [cytosol] + Taurine [cytosol]. ATP phosphohydrolase (taurine-importing) (EC 3.6.3.36, 3.A.1.17.-), encoded by 1074467_._3_._peg_._1688.
- H2O [cytosol] + ATP [cytosol] + Gly-Phe [extracellular] => ADP [cytosol] + Phosphate [cytosol] + H+ [cytosol] + Gly-Phe [cytosol]. Gly-Phe ABC transporters (EC 3.A.1.5.-), encoded by (1074467_._3_._peg_._1164 or 1074467_._3_._peg_._1673) or (1074467_._3_._peg_._1162 or 1074467_._3_._peg_._1671) or (1074467_._3_._peg_._1163 or 1074467_._3_._peg_._1674) or (1074467_._3_._peg_._1160 or 1074467_._3_._peg_._1670).
- H+ [extracellular] + Xylose [extracellular] <=> H+ [cytosol] + Xylose [cytosol]. D-xylose transport in via proton symport, encoded by 1074467_._3_._peg_._1166.
- H2O [cytosol] + ATP [cytosol] + D-Methionine [extracellular] => ADP [cytosol] + Phosphate [cytosol] + H+ [cytosol] + D-Methionine [cytosol]. D-methionine transport via ABC system (EC 7.4.2.j), encoded by (1074467_._3_._peg_._426 or 1074467_._3_._peg_._429 or 1074467_._3_._peg_._715) and 1074467_._3_._peg_._427.
- H2O [cytosol] + ATP [cytosol] + Butyro-betaine [extracellular] => ADP [cytosol] + Phosphate [cytosol] + H+ [cytosol] + Butyro-betaine [cytosol]. Butyro-betaine ABC transport, encoded by (1074467_._3_._peg_._1389 or 1074467_._3_._peg_._810) and (1074467_._3_._peg_._1390 or 1074467_._3_._peg_._811) and (1074467_._3_._peg_._1390 or 1074467_._3_._peg_._812).
- H2O [cytosol] + ATP [cytosol] + Gly-Cys [extracellular] => ADP [cytosol] + Phosphate [cytosol] + H+ [cytosol] + Gly-Cys [cytosol]. Gly-Cys ABC transporters (EC 3.A.1.5.-), encoded by (1074467_._3_._peg_._1164 or 1074467_._3_._peg_._1673) or (1074467_._3_._peg_._1162 or 1074467_._3_._peg_._1671) or (1074467_._3_._peg_._1163 or 1074467_._3_._peg_._1674) or (1074467_._3_._peg_._1160 or 1074467_._3_._peg_._1670).
- H+ [extracellular] + XAN [extracellular] <=> H+ [cytosol] + XAN [cytosol]. Xanthine ion-coupled transport (EC 2.A.40.-.-), encoded by 1074467_._3_._peg_._1592 or 1074467_._3_._peg_._518.
- H2O [cytosol] + ATP [cytosol] + Gly-Gln [extracellular] => ADP [cytosol] + Phosphate [cytosol] + H+ [cytosol] + Gly-Gln [cytosol]. oligopeptide-transporting ATPase (EC 3.6.3.23, 3.A.1.5.-), encoded by (1074467_._3_._peg_._1164 or 1074467_._3_._peg_._1673) or (1074467_._3_._peg_._1162 or 1074467_._3_._peg_._1671) or (1074467_._3_._peg_._1163 or 1074467_._3_._peg_._1674) or (1074467_._3_._peg_._1160 or 1074467_._3_._peg_._1670).
- H+ [extracellular] + Allantoin [extracellular] <=> H+ [cytosol] + Allantoin [cytosol]. allantoin transport in via proton symport, encoded by 1074467_._3_._peg_._793.
- H+ [extracellular] + Cytosine [extracellular] <=> H+ [cytosol] + Cytosine [cytosol]. cytosine transport in via proton symport, encoded by 1074467_._3_._peg_._793.
- H+ [extracellular] + Thiamin [extracellular] <=> H+ [cytosol] + Thiamin [cytosol]. Thiamine transporter, encoded by 1074467_._3_._peg_._793.
- H+ [extracellular] + L-Lactate [extracellular] <=> H+ [cytosol] + L-Lactate [cytosol]. L-lactate reversible transport via proton symport, encoded by 1074467_._3_._peg_._539.
- H2O [cytosol] + ATP [cytosol] + Isethionate [extracellular] => ADP [cytosol] + Phosphate [cytosol] + H+ [cytosol] + Isethionate [cytosol]. Isethionate transport via ABC system, encoded by 1074467_._3_._peg_._1688.
- H2O [cytosol] + ATP [cytosol] + butanesulfonate [extracellular] => ADP [cytosol] + Phosphate [cytosol] + H+ [cytosol] + butanesulfonate [cytosol]. butanesulfonate transport via ABC system, encoded by 1074467_._3_._peg_._1688.
- L-Lysine [extracellular] + H+ [extracellular] <=> L-Lysine [cytosol] + H+ [cytosol]. L-lysine reversible transport via proton symport, encoded by 1074467_._3_._peg_._2053.
- H2O [cytosol] + ATP [cytosol] + BET [extracellular] => ADP [cytosol] + Phosphate [cytosol] + H+ [cytosol] + BET [cytosol]. Glycine betaine transport via ABC system (EC 3.A.1.12.-), encoded by ((1074467_._3_._peg_._1389 or 1074467_._3_._peg_._810) and (1074467_._3_._peg_._1390 or 1074467_._3_._peg_._811) and (1074467_._3_._peg_._1390 or 1074467_._3_._peg_._812)) or (1074467_._3_._peg_._1389 or 1074467_._3_._peg_._810).
- H2O [cytosol] + ATP [cytosol] + Gly-Tyr [extracellular] => ADP [cytosol] + Phosphate [cytosol] + H+ [cytosol] + Gly-Tyr [cytosol]. Gly-Try ABC transporters (EC 3.A.1.5.-), encoded by (1074467_._3_._peg_._1164 or 1074467_._3_._peg_._1673) or (1074467_._3_._peg_._1162 or 1074467_._3_._peg_._1671) or (1074467_._3_._peg_._1163 or 1074467_._3_._peg_._1674) or (1074467_._3_._peg_._1160 or 1074467_._3_._peg_._1670).
- H2O [cytosol] + ATP [cytosol] + fe3 [extracellular] => ADP [cytosol] + Phosphate [cytosol] + H+ [cytosol] + fe3 [cytosol]. ATP phosphohydrolase (ferric-ion-transporting) (EC 3.6.3.30, 7.2.2.e), no gene assigned.
- H+ [cytosol] + Na+ [extracellular] <=> H+ [extracellular] + Na+ [cytosol]. Proton sodium antiport, encoded by 1074467_._3_._peg_._163 or (1074467_._3_._peg_._1991 or 1074467_._3_._peg_._486) or (1074467_._3_._peg_._1991 or 1074467_._3_._peg_._486).
- Mn2+ [extracellular] + H+ [extracellular] => Mn2+ [cytosol] + H+ [cytosol]. manganese transport in via proton symport (EC 2.A.55.-.-), encoded by 1074467_._3_._peg_._1576 or 1074467_._3_._peg_._1970 or 1074467_._3_._peg_._2010 or 1074467_._3_._peg_._624.
- Co2+ [cytosol] <=> Co2+ [extracellular]. cobalt transport in/out via permease (no H+), encoded by 1074467_._3_._peg_._1656.
- H2O [cytosol] + ATP [cytosol] + ARSENOBETAINE [extracellular] => ADP [cytosol] + Phosphate [cytosol] + H+ [cytosol] + ARSENOBETAINE [cytosol]. arsenobetaine transport in via ABC system, encoded by (1074467_._3_._peg_._1389 or 1074467_._3_._peg_._810) and (1074467_._3_._peg_._1390 or 1074467_._3_._peg_._811) and (1074467_._3_._peg_._1390 or 1074467_._3_._peg_._812).
- H2O [cytosol] + ATP [cytosol] + L-Methionine S-oxide [extracellular] => ADP [cytosol] + Phosphate [cytosol] + H+ [cytosol] + L-Methionine S-oxide [cytosol]. L-methionine S-oxide transport via ABC system, encoded by (1074467_._3_._peg_._426 or 1074467_._3_._peg_._429 or 1074467_._3_._peg_._715) and 1074467_._3_._peg_._427.
- Cl- [cytosol] <=> Cl- [extracellular]. chlorideion transport out via diffusion, encoded by 1074467_._3_._peg_._149.
- H2O [cytosol] + ATP [cytosol] + Hg2+ [cytosol] => ADP [cytosol] + Phosphate [cytosol] + H+ [cytosol] + Hg2+ [extracellular]. Mercury (Hg+2) ABC transporter, encoded by 1074467_._3_._peg_._1291 or 1074467_._3_._peg_._1995 or 1074467_._3_._peg_._2035 or 1074467_._3_._peg_._2091.
- H2O [cytosol] + ATP [cytosol] + Ala-Leu [extracellular] => ADP [cytosol] + Phosphate [cytosol] + H+ [cytosol] + Ala-Leu [cytosol]. oligopeptide-transporting ATPase (EC 3.6.3.23, 3.A.1.5.-), encoded by (1074467_._3_._peg_._1164 or 1074467_._3_._peg_._1673) or (1074467_._3_._peg_._1162 or 1074467_._3_._peg_._1671) or (1074467_._3_._peg_._1163 or 1074467_._3_._peg_._1674) or (1074467_._3_._peg_._1160 or 1074467_._3_._peg_._1670).
- H2O [cytosol] + ATP [cytosol] + L-Cysteate [extracellular] => ADP [cytosol] + Phosphate [cytosol] + H+ [cytosol] + L-Cysteate [cytosol]. cysteate transport via ABC system, encoded by 1074467_._3_._peg_._1688.
- H2O [cytosol] + ATP [cytosol] + gly-asp-L [extracellular] => ADP [cytosol] + Phosphate [cytosol] + H+ [cytosol] + gly-asp-L [cytosol]. oligopeptide-transporting ATPase (EC 3.6.3.23), encoded by (1074467_._3_._peg_._1164 or 1074467_._3_._peg_._1673) or (1074467_._3_._peg_._1162 or 1074467_._3_._peg_._1671) or (1074467_._3_._peg_._1163 or 1074467_._3_._peg_._1674) or (1074467_._3_._peg_._1160 or 1074467_._3_._peg_._1670).
- H2O [cytosol] + ATP [cytosol] + MOPS [extracellular] => ADP [cytosol] + Phosphate [cytosol] + H+ [cytosol] + MOPS [cytosol]. MOPS transport via ABC system, encoded by 1074467_._3_._peg_._1688.
- 0.5 O2 [cytosol] + 2 H+ [cytosol] + Menaquinol 8 [cytosol] => H2O [cytosol] + 2 H+ [extracellular] + Menaquinone 8 [cytosol]. cytochrome oxidase bd (menaquinol-8: 2 protons), encoded by 1074467_._3_._peg_._174 or 1074467_._3_._peg_._173.
- H2O [cytosol] + ATP [cytosol] + D-Ribose [extracellular] => ADP [cytosol] + Phosphate [cytosol] + H+ [cytosol] + D-Ribose [cytosol]. monosaccharide-transporting ATPase (EC 3.6.3.17), encoded by 1074467_._3_._peg_._2169.
- H+ [extracellular] + HYXN [extracellular] <=> H+ [cytosol] + HYXN [cytosol]. Hypoxanthine ion-coupled transport, encoded by 1074467_._3_._peg_._2036 or 1074467_._3_._peg_._367.
- H2O [cytosol] + ATP [cytosol] + crotonobetaine [extracellular] => ADP [cytosol] + Phosphate [cytosol] + H+ [cytosol] + crotonobetaine [cytosol]. Crotono-betaine ABC transport, encoded by (1074467_._3_._peg_._1389 or 1074467_._3_._peg_._810) and (1074467_._3_._peg_._1390 or 1074467_._3_._peg_._811) and (1074467_._3_._peg_._1390 or 1074467_._3_._peg_._812).
- H2O [cytosol] + ATP [cytosol] + Sulfoacetate [extracellular] => ADP [cytosol] + Phosphate [cytosol] + H+ [cytosol] + Sulfoacetate [cytosol]. sulfoacetate transport via ABC system, encoded by 1074467_._3_._peg_._1688.
- H2O [cytosol] + ATP [cytosol] + gly-pro-L [extracellular] => ADP [cytosol] + Phosphate [cytosol] + H+ [cytosol] + gly-pro-L [cytosol]. Dipeptide transport via ABC system (gly-pro-L) (EC 3.A.1.5.-), encoded by (1074467_._3_._peg_._1164 or 1074467_._3_._peg_._1673) or (1074467_._3_._peg_._1162 or 1074467_._3_._peg_._1671) or (1074467_._3_._peg_._1163 or 1074467_._3_._peg_._1674) or (1074467_._3_._peg_._1160 or 1074467_._3_._peg_._1670).
- H2O [cytosol] + ATP [cytosol] + Gly-Leu [extracellular] => ADP [cytosol] + Phosphate [cytosol] + H+ [cytosol] + Gly-Leu [cytosol]. Gly-Leu ABC transporters (EC 3.A.1.5.-), encoded by (1074467_._3_._peg_._1164 or 1074467_._3_._peg_._1673) or (1074467_._3_._peg_._1162 or 1074467_._3_._peg_._1671) or (1074467_._3_._peg_._1163 or 1074467_._3_._peg_._1674) or (1074467_._3_._peg_._1160 or 1074467_._3_._peg_._1670).
- H2O [cytosol] + ATP [cytosol] + Mn2+ [extracellular] => ADP [cytosol] + Phosphate [cytosol] + Mn2+ [cytosol] + H+ [cytosol]. ABC-type manganese permease complex (EC 3.6.3.35, 3.A.1.15.-, 7.2.2.c), encoded by 1074467_._3_._peg_._1120 and 1074467_._3_._peg_._1121 and 1074467_._3_._peg_._1122.
- O2 [extracellular] <=> O2 [cytosol]. O2 transport via diffusion, no gene assigned.
- H2O [cytosol] + ATP [cytosol] + gly-glu-L [extracellular] => ADP [cytosol] + Phosphate [cytosol] + H+ [cytosol] + gly-glu-L [cytosol]. Dipeptide transport via ABC system (gly-glu), encoded by (1074467_._3_._peg_._1164 or 1074467_._3_._peg_._1673) or (1074467_._3_._peg_._1162 or 1074467_._3_._peg_._1671) or (1074467_._3_._peg_._1163 or 1074467_._3_._peg_._1674) or (1074467_._3_._peg_._1160 or 1074467_._3_._peg_._1670).
- H2O [cytosol] + ATP [cytosol] + methanesulfonate [extracellular] => ADP [cytosol] + Phosphate [cytosol] + H+ [cytosol] + methanesulfonate [cytosol]. methanesulfonate transport via ABC system, encoded by 1074467_._3_._peg_._1688.
- H2O [cytosol] + ATP [cytosol] + Ala-Gln [extracellular] => ADP [cytosol] + Phosphate [cytosol] + H+ [cytosol] + Ala-Gln [cytosol]. oligopeptide-transporting ATPase (EC 3.6.3.23, 3.A.1.5.-), encoded by (1074467_._3_._peg_._1164 or 1074467_._3_._peg_._1673) or (1074467_._3_._peg_._1162 or 1074467_._3_._peg_._1671) or (1074467_._3_._peg_._1163 or 1074467_._3_._peg_._1674) or (1074467_._3_._peg_._1160 or 1074467_._3_._peg_._1670).
- H+ [extracellular] + Uracil [extracellular] <=> H+ [cytosol] + Uracil [cytosol]. Uracil permease (EC 2.A.40.-.-), encoded by 1074467_._3_._peg_._793 or 1074467_._3_._peg_._1585.
- H2O [cytosol] + ATP [cytosol] + met-L-ala-L [extracellular] => ADP [cytosol] + Phosphate [cytosol] + H+ [cytosol] + met-L-ala-L [cytosol]. Dipeptide transport via ABC system (met-ala) (EC 3.A.1.5.-), encoded by (1074467_._3_._peg_._1164 or 1074467_._3_._peg_._1673) or (1074467_._3_._peg_._1162 or 1074467_._3_._peg_._1671) or (1074467_._3_._peg_._1163 or 1074467_._3_._peg_._1674) or (1074467_._3_._peg_._1160 or 1074467_._3_._peg_._1670).
- H2O [cytosol] + ATP [cytosol] + gly-asn-L [extracellular] => ADP [cytosol] + Phosphate [cytosol] + H+ [cytosol] + gly-asn-L [cytosol]. Dipeptide transport via ABC system (gly-asn) (EC 3.A.1.5.-), encoded by (1074467_._3_._peg_._1164 or 1074467_._3_._peg_._1673) or (1074467_._3_._peg_._1162 or 1074467_._3_._peg_._1671) or (1074467_._3_._peg_._1163 or 1074467_._3_._peg_._1674) or (1074467_._3_._peg_._1160 or 1074467_._3_._peg_._1670).
- K+ [extracellular] <=> K+ [cytosol]. Potassium uptake (EC 1.A.1.-.-), encoded by 1074467_._3_._peg_._1154.
- H2O [cytosol] + ATP [cytosol] + Ala-His [extracellular] => ADP [cytosol] + Phosphate [cytosol] + H+ [cytosol] + Ala-His [cytosol]. oligopeptide-transporting ATPase (EC 3.6.3.23, 3.A.1.5.-), encoded by (1074467_._3_._peg_._1164 or 1074467_._3_._peg_._1673) or (1074467_._3_._peg_._1162 or 1074467_._3_._peg_._1671) or (1074467_._3_._peg_._1163 or 1074467_._3_._peg_._1674) or (1074467_._3_._peg_._1160 or 1074467_._3_._peg_._1670).
- CO2 [extracellular] <=> CO2 [cytosol]. CO2 transporter via diffusion, no gene assigned.
- 2 H+ [extracellular] + Dephospho-CoA [extracellular] => 2 H+ [cytosol] + Dephospho-CoA [cytosol]. Dephospho-CoA transporter, no gene assigned.
- H2O [cytosol] + ATP [cytosol] + L-Valine [extracellular] => ADP [cytosol] + Phosphate [cytosol] + H+ [cytosol] + L-Valine [cytosol]. nonpolar-amino-acid-transporting ATPase (EC 3.6.3.22), no gene assigned.
- dGTP [extracellular] => dGTP [cytosol]. Dinucleoside transport (dGTP), no gene assigned.
- NAD [cytosol] + 2.8 H+ [extracellular] + 2-Demethylmenaquinol 8 [cytosol] => NADH [cytosol] + 3.8 H+ [cytosol] + 2-Demethylmenaquinone 8 [cytosol]. NADH dehydrogenase (demethylmenaquinone-8 & 2.8 protons) (EC 1.6.5.3), no gene assigned.
- L-Tryptophan [extracellular] + H+ [extracellular] => L-Tryptophan [cytosol] + H+ [cytosol]. L-tryptophan transport in via proton symport (EC 2.A.3.1.-), no gene assigned.
- H2O [cytosol] + ATP [cytosol] + Heme [extracellular] => ADP [cytosol] + Phosphate [cytosol] + Heme [cytosol] + H+ [cytosol]. Heme transport via ABC system, no gene assigned.
- H+ [extracellular] + Riboflavin [extracellular] => H+ [cytosol] + Riboflavin [cytosol]. riboflavin transport in via proton symport, no gene assigned.
- Ca2+ [extracellular] + H+ [cytosol] => Ca2+ [cytosol] + H+ [extracellular]. calcium transport in/out via proton antiporter (EC 2.A.19.-.-), no gene assigned.
- NADP [extracellular] => NADP [cytosol]. NADP transporter, no gene assigned.
- H2O [cytosol] + ATP [cytosol] + L-Isoleucine [extracellular] => ADP [cytosol] + Phosphate [cytosol] + H+ [cytosol] + L-Isoleucine [cytosol]. nonpolar-amino-acid-transporting ATPase (EC 3.6.3.22), no gene assigned.
- CoA [extracellular] => CoA [cytosol]. CoA transporter, no gene assigned.
- H+ [extracellular] + Folate [extracellular] => H+ [cytosol] + Folate [cytosol]. folate transport via proton simport, no gene assigned.
- Menaquinone 7 [extracellular] => Menaquinone 7 [cytosol]. Menaquinone transport, no gene assigned.
- H+ [extracellular] + ocdca [extracellular] => H+ [cytosol] + ocdca [cytosol]. Octadecanoate transport via proton symport, no gene assigned.
- Sulfate [extracellular] + H+ [extracellular] => Sulfate [cytosol] + H+ [cytosol]. sulfate transport in via proton symport (EC 2.A.53.-.-), no gene assigned.
- H2O [cytosol] + ATP [cytosol] + Spermidine [extracellular] => ADP [cytosol] + Phosphate [cytosol] + H+ [cytosol] + Spermidine [cytosol]. spermidine transport via ABC system (EC 3.6.3.31), no gene assigned.
- GTP [extracellular] => GTP [cytosol]. Nucleoside transport (GTP), no gene assigned.
- H2O [cytosol] + ATP [cytosol] + Cu2+ [extracellular] => ADP [cytosol] + Phosphate [cytosol] + Cu2+ [cytosol] + H+ [cytosol]. Copper transport via ABC system, encoded by 1074467_._3_._peg_._1291 or 1074467_._3_._peg_._1995 or 1074467_._3_._peg_._2035 or 1074467_._3_._peg_._2091.
- H2O [cytosol] + ATP [cytosol] + Cu2+ [cytosol] => ADP [cytosol] + Phosphate [cytosol] + Cu2+ [extracellular] + H+ [cytosol]. Copper-transporting ATPase (EC 3.6.3.-, 3.6.3.4, 3.A.3.-.-), encoded by 1074467_._3_._peg_._1291 or 1074467_._3_._peg_._1995 or 1074467_._3_._peg_._2035 or 1074467_._3_._peg_._2091.
- H2O [cytosol] + ATP [cytosol] + Mg [extracellular] => ADP [cytosol] + Phosphate [cytosol] + H+ [cytosol] + Mg [cytosol]. Mg2+-importing ATPase (EC 3.6.3.2, 7.2.2.m), no gene assigned.
- Mg [cytosol] <=> Mg [extracellular]. magnesium transport in/out via permease (no H+) (EC 1.A.35.-.-), encoded by 1074467_._3_._peg_._1656.

Genes: 1074467_._3_._peg_._174, 1074467_._3_._peg_._426, 1074467_._3_._peg_._429, 1074467_._3_._peg_._715, 1074467_._3_._peg_._427, 1074467_._3_._peg_._1291, 1074467_._3_._peg_._1995, 1074467_._3_._peg_._2035, 1074467_._3_._peg_._2091, 1074467_._3_._peg_._1164, 1074467_._3_._peg_._1673, 1074467_._3_._peg_._1162, 1074467_._3_._peg_._1671, 1074467_._3_._peg_._1163, 1074467_._3_._peg_._1674, 1074467_._3_._peg_._1160, 1074467_._3_._peg_._1670, 1074467_._3_._peg_._1934, 1074467_._3_._peg_._1998, 1074467_._3_._peg_._400, 1074467_._3_._peg_._406, 1074467_._3_._peg_._1261, 1074467_._3_._peg_._895, 1074467_._3_._peg_._1771, 1074467_._3_._peg_._1773, 1074467_._3_._peg_._1772, 1074467_._3_._peg_._11, 1074467_._3_._peg_._160, 1074467_._3_._peg_._1925, 1074467_._3_._peg_._1961, 1074467_._3_._peg_._533, 1074467_._3_._peg_._1688, 1074467_._3_._peg_._265, 1074467_._3_._peg_._2264, 1074467_._3_._peg_._76, 1074467_._3_._peg_._2265, 1074467_._3_._peg_._77, 1074467_._3_._peg_._2266, 1074467_._3_._peg_._78, 1074467_._3_._peg_._2267, 1074467_._3_._peg_._2269, 1074467_._3_._peg_._79, 1074467_._3_._peg_._173, 1074467_._3_._peg_._2165, 1074467_._3_._peg_._1708, 1074467_._3_._peg_._218, 1074467_._3_._peg_._1219, 1074467_._3_._peg_._828, 1074467_._3_._peg_._1166, 1074467_._3_._peg_._73, 1074467_._3_._peg_._1389, 1074467_._3_._peg_._810, 1074467_._3_._peg_._1390, 1074467_._3_._peg_._811, 1074467_._3_._peg_._812, 1074467_._3_._peg_._514, 1074467_._3_._peg_._515, 1074467_._3_._peg_._1592, 1074467_._3_._peg_._518, 1074467_._3_._peg_._793, 1074467_._3_._peg_._69, 1074467_._3_._peg_._70, 1074467_._3_._peg_._71, 1074467_._3_._peg_._539, 1074467_._3_._peg_._2053, 1074467_._3_._peg_._163, 1074467_._3_._peg_._1991, 1074467_._3_._peg_._486, 1074467_._3_._peg_._1576, 1074467_._3_._peg_._1970, 1074467_._3_._peg_._2010, 1074467_._3_._peg_._624, 1074467_._3_._peg_._1656, 1074467_._3_._peg_._149, 1074467_._3_._peg_._1927, 1074467_._3_._peg_._2233, 1074467_._3_._peg_._341, 1074467_._3_._peg_._2169, 1074467_._3_._peg_._2036, 1074467_._3_._peg_._367, 1074467_._3_._peg_._1120, 1074467_._3_._peg_._1121, 1074467_._3_._peg_._1122, 1074467_._3_._peg_._1585, 1074467_._3_._peg_._1154, 1074467_._3_._peg_._1078, 1074467_._3_._peg_._1418, 1074467_._3_._peg_._1680, 1074467_._3_._peg_._295, 1074467_._3_._peg_._434, 1074467_._3_._peg_._497, 1074467_._3_._peg_._524, 1074467_._3_._peg_._1079, 1074467_._3_._peg_._528, 1074467_._3_._peg_._1077, 1074467_._3_._peg_._529